One subsystem of GCA_013393365.1 (dienerlab/2026_strain_course), a genome-scale metabolic model of an organism or community that the file does not name: 16 reactions and 5 genes.

reaction | equation | compartment | EC | gene rule | PMID
Adenosine:phosphate alpha-D-ribosyltransferase | Phosphate + Adenosine ⇌ Ribose 1-phosphate + Adenine | cytosol | 2.4.2.1 | AP022321_1_873 | -
Deoxyadenosine:orthophosphate ribosyltransferase | Phosphate + Deoxyadenosine ⇌ Adenine + deoxyribose-1-phosphate | cytosol | 2.4.2.1 | AP022321_1_873 | -
Deoxyguanosine:orthophosphate ribosyltransferase | Phosphate + Deoxyguanosine ⇌ Guanine + deoxyribose-1-phosphate | cytosol | 2.4.2.2, 2.4.2.4 | AP022321_1_394 or AP022321_1_873 | -
guanosine:phosphate alpha-D-ribosyltransferase | Phosphate + Guanosine ⇌ Ribose 1-phosphate + Guanine | cytosol | 2.4.2.1 | AP022321_1_873 | -
inosine:phosphate alpha-D-ribosyltransferase | Phosphate + Inosine ⇌ Ribose 1-phosphate + HYXN | cytosol | 2.4.2.1 | AP022321_1_873 | -
Deoxyinosine:orthophosphate ribosyltransferase | Phosphate + Deoxyinosine ⇌ deoxyribose-1-phosphate + HYXN | cytosol | 2.4.2.2, 2.4.2.4 | AP022321_1_394 or AP022321_1_873 | -
deoxyuridine:orthophosphate 2-deoxy-D-ribosyltransferase | Phosphate + Deoxyuridine ⇌ Uracil + deoxyribose-1-phosphate | cytosol | 2.4.2.2, 2.4.2.4 | AP022321_1_394 or AP022321_1_873 | -
purine-nucleoside:phosphate ribosyltransferase | Phosphate + Nebularine ⇌ Ribose 1-phosphate + Purine | cytosol | 2.4.2.1 | AP022321_1_873 | -
1,2-Ethanediol:NAD+ oxidoreductase | NAD + 1,2-Ethanediol ⇌ H+ + NADH + Glycolaldehyde | cytosol | 1.1.1.77 | AP022321_1_1810 | -
Propane-1,2-diol:NAD+ oxidoreductase | NAD + 1,2-Propanediol ⇌ H+ + NADH + L-Lactaldehyde | cytosol | 1.1.1.77 | AP022321_1_1810 | -
(S)-Propane-1,2-diol:NAD+ oxidoreductase | NAD + (2S)-propane-1,2-diol ⇌ H+ + NADH + L-Lactaldehyde | cytosol | 1.1.1.77 | AP022321_1_1810 | -
N-Ribosylnicotinamide:orthophosphate ribosyltransferase | Phosphate + N-Ribosylnicotinamide → H+ + Ribose 1-phosphate + Nicotinamide | cytosol | 2.4.2.1 | AP022321_1_873 | -
Nicotinate D-ribonucleoside:orthophosphate ribosyltransferase | Phosphate + Nicotinate D-ribonucleoside → H+ + Ribose 1-phosphate + Niacin | cytosol | 2.4.2.1 | AP022321_1_873 | -
Xanthosine:orthophosphate ribosyltransferase | Phosphate + Xanthosine → Ribose 1-phosphate + XAN | cytosol | 2.4.2.1 | AP022321_1_873 | -
(R)-Propane-1,2-diol:NAD+ oxidoreductase | NAD + (R)-1,2-Propanediol ⇌ H+ + NADH + D-Lactaldehyde | cytosol | 1.1.1.77 | AP022321_1_1810 | -
ribose 1,5-bisphosphate isomerase | Ribose 1,5-bisphosphate ⇌ 2 H+ + D-Ribulose 1,5-bisphosphate | cytosol | 5.3.1.29 | AP022321_1_279 or AP022321_1_986 | -

Genes: AP022321_1_873, AP022321_1_1810, AP022321_1_394, AP022321_1_279, AP022321_1_986

Subsystem: PWY-8440